pyruvate fermentation to butanol I in an organism or community that the file does not name
Subsystem of filtered-Reactions.tbl (DriesClose/Validation-PaRMMoSaHN), a genome-scale metabolic model of an organism or community that the file does not name. It holds 8 reactions and 7 genes.

- 2 Acetyl-CoA ⇌ CoA + Acetoacetyl-CoA in the cytosol. Acetyl-CoA:acetyl-CoA C-acetyltransferase (EC 2.3.1.16, 2.3.1.9), encoded by KDHFCO_04870 or KDHFCO_10185.
- NADP + Ethanol ⇌ H+ + NADPH + Acetaldehyde in the cytosol. Ethanol:NADP+ oxidoreductase (EC 1.1.1.2), encoded by KDHFCO_12640.
- NADP + Glycerol ⇌ H+ + NADPH + D-Glyceraldehyde in the cytosol. Glycerol:NADP+ oxidoreductase (EC 1.1.1.21, 1.1.1.139), encoded by KDHFCO_01455 or KDHFCO_01865 or KDHFCO_06540 or KDHFCO_10675 or KDHFCO_12640.
- NAD + CoA + Butanal ⇌ H+ + NADH + Butyryl-CoA in the cytosol. butanal:NAD+ oxidoreductase (CoA-acylating) (EC 1.2.1.57), encoded by KDHFCO_12640.
- NADP + CoA + Butanal ⇌ H+ + NADPH + Butyryl-CoA in the cytosol. butanal:NADP+ oxidoreductase (CoA-acylating) (EC 1.2.1.57), encoded by KDHFCO_12640.
- Acetyl-CoA + Butyryl-CoA ⇌ CoA + 3-Oxohexanoyl-CoA in the cytosol. butanoyl-CoA:acetyl-CoA C-butanoyltransferase (EC 2.3.1.9, 2.3.1.16), encoded by KDHFCO_04870 or KDHFCO_10185.
- NADP + Tryptophol ⇌ H+ + NADPH + Indoleacetaldehyde in the cytosol. indole-3-ethanol:NADP+ oxidoreductase (EC 1.1.1.2), encoded by KDHFCO_12640.
- NADP + 6-Hydroxyhexanoate ⇌ H+ + NADPH + 6-Oxohexanoate in the cytosol. 6-Hydroxyhexanoate:NADP+ oxidoreductase (EC 1.1.1.2), encoded by KDHFCO_12640.

Genes: KDHFCO_04870, KDHFCO_10185, KDHFCO_12640, KDHFCO_01455, KDHFCO_01865, KDHFCO_06540, KDHFCO_10675